Generated by homology with MetaCyc database (JunGeng/Microbiota-D3): TCA cycle V (2-oxoglutarate:ferredoxin oxidoreductase)
Organism: Bilophila wadsworthia ATCC 49260
5 reactions and 13 genes.

1. fumarase;fumarate hydratase;fumarase C;fumarase A;fumarase B (FUMHYDR-RXN), EC 4.2.1.2
   (S)-malate ⇌ fumarate + H2O  (system)
   Genes: WP_005026124.1 or WP_029434958.1

2. citrate hydro-lyase;citrate dehydratase;citrate hydro-lyase (cis-aconitate-forming);aconitase;aconitate hydratase;Cytoplasmic aconitate hydratase (ACONITATEDEHYDR-RXN)
   citrate ⇌ cis-aconitate + H2O  (system)
   Genes: WP_029436321.1

3. D-threo-isocitrate hydro-lyase (cis-aconitate-forming);aconitate hydratase;aconitase (ACONITATEHYDR-RXN)
   cis-aconitate + H2O ⇌ D-threo-isocitrate  (system)
   Genes: WP_029436321.1

4. 2-oxoglutarate synthase;2-oxoglutarate:acceptor oxidoreductase;2-oxoglutarate:ferredoxin oxidoreductase (2-OXOGLUTARATE-SYNTHASE-RXN), EC 1.2.7.3
   2-oxoglutarate + CoA + 2 Oxidized-ferredoxins ⇌ CO2 + H+ + 2 Reduced-ferredoxins + succinyl-CoA  (system)
   Genes: WP_005024601.1 or WCP94_RS02980 [WP_005024602.1] or WP_005030605.1 or WP_009381148.1 or WP_029434816.1

5. succinyl-CoA synthetase (ADP-forming);succinate-CoA ligase;Succinyl-CoA ligase;succinyl-CoA ligase (SUCCCOASYN-RXN), EC 6.2.1.5
   ATP + CoA + succinate ⇌ ADP + phosphate + succinyl-CoA  (system)
   Genes: WCP94_RS12330 [WP_005026327.1] or WP_005028461.1 or WP_005028462.1 or WP_029434416.1 or WP_029434818.1

Genes: WP_005026124.1, WP_029434958.1, WP_029436321.1, WP_005024601.1, WCP94_RS02980, WP_005030605.1, WP_009381148.1, WP_029434816.1, WCP94_RS12330, WP_005028461.1, WP_005028462.1, WP_029434416.1, WP_029434818.1